methylglyoxal degradation V in Roseicyclus elongatus
Subsystem of Roseibacterium-elongatum (paromita98/RECONSTRUCTION-OF-GENOME-SCALE-METABOLIC-MODEL), a genome-scale metabolic model of Roseicyclus elongatus. It holds 3 reactions and 8 genes.

1. Pyruvaldehyde:NAD+ oxidoreductase (rxn00149_c0), EC 1.2.1.22
   H2O + NAD + 2-Oxopropanal => 2 H+ + Pyruvate + NADH  (cytosol)
   Genes: NZ_CP004372_1_1262262_1260847 or NZ_CP004372_1_1632611_1631493 or NZ_CP004372_1_2198498_2197077 or NZ_CP004372_1_3537424_3536006 or NZ_CP004372_1_561563_560139 or NZ_CP004372_1_776122_774692

2. (S)-lactaldehyde:NAD+ oxidoreductase (rxn01053_c0), EC 1.2.1.21
   H2O + NAD + L-Lactaldehyde => 2 H+ + NADH + L-Lactate  (cytosol)
   Genes: NZ_CP004372_1_1262262_1260847 or NZ_CP004372_1_1632611_1631493 or NZ_CP004372_1_2198498_2197077 or NZ_CP004372_1_3537424_3536006 or NZ_CP004372_1_561563_560139 or NZ_CP004372_1_776122_774692

3. (S)-Lactate:ferricytochrome-c 2-oxidoreductase (rxn00145_c0), EC 1.1.2.3
   2 Cytochrome c3+ + L-Lactate => 2 H+ + Pyruvate + 2 Cytochrome c2+  (cytosol)
   Genes: NZ_CP004372_1_3316554_3317723 or NZ_CP004372_1_423636_424754

Genes: NZ_CP004372_1_3316554_3317723, NZ_CP004372_1_423636_424754, NZ_CP004372_1_1262262_1260847, NZ_CP004372_1_1632611_1631493, NZ_CP004372_1_2198498_2197077, NZ_CP004372_1_3537424_3536006, NZ_CP004372_1_561563_560139, NZ_CP004372_1_776122_774692